One subsystem of Clostridium_thermocellum_ATCC_27405_SEED_model (yw595/SEED), a genome-scale metabolic model of Acetivibrio thermocellus ATCC 27405: 6 reactions and 5 genes.
The model file names no subsystems; reactions are grouped by the subsystem or pathway that their identifiers have in BiGG, VMH, KEGG or MetaCyc, so a group may be only a fragment of its pathway.

1. D-erythrose 4-phosphate:NAD+ oxidoreductase, EC 1.2.1.72
   H2O + NAD + D-Erythrose4-phosphate <=> NADH + 2 H+ + 4-Phosphoerythronate  (cytosol)
   Genes: peg.775

2. O-Phospho-4-hydroxy-L-threonine phospho-lyase (adding water), EC 4.2.3.1
   H2O + 4-(Phosphonooxy)-threonine <=> Phosphate + H+ + 4-Hydroxy-L-threonine  (cytosol)
   Genes: peg.2572

3. NAD-dependent threonine 4-phosphate dehydrogenase, EC 1.1.1.262
   NAD + 4-(Phosphonooxy)-threonine <=> NADH + H+ + 2-Amino-3-oxo-4-phosphonooxybutyrate  (cytosol)
   Genes: peg.1906

4. rxn05116
   H+ + 2-Amino-3-oxo-4-phosphonooxybutyrate <=> CO2 + 3-Amino-2-oxopropyl phosphate  (cytosol)
   Genes: none (spontaneous)

5. O-Phospho-4-hydroxy-L-threonine:2-oxoglutarate aminotransferase, EC 2.6.1.52
   2-Oxoglutarate + 4-(Phosphonooxy)-threonine <=> L-Glutamate + 2-Oxo-3-hydroxy-4-phosphobutanoate  (cytosol)
   Genes: peg.2415

6. rxn05144
   L-Glutamine + Glyceraldehyde3-phosphate + D-Ribulose5-phosphate <=> 3 H2O + Phosphate + Pyridoxal phosphate + L-Glutamate + 2 H+  (cytosol)
   Genes: AUTOCOMPLETION

Subsystem: Vitamin B6 metabolism